Pseudomonas putida KT2440 merged with RP_model_1_4 (brsynth/rptools): metacyc:C4 photosynthetic carbon assimilation cycle, PEPCK type
Organism: Pseudomonas putida KT2440
3 reactions and 1 gene.

- 2-oxoglutarate + L-aspartate ⇌ oxaloacetate + L-glutamate in the cytoplasm. R57BBA729 (EC 2.6.1.1), encoded by Q88GK0_PSEPK.
- 2-oxoglutarate + L-alanine ⇌ pyruvate + L-glutamate in the cytoplasm. R98D4EF19 (EC 2.6.1.2), no gene assigned.
- CO2 + H2O ⇌ H(+) + hydrogencarbonate in the cytoplasm. R5C2F31DB (EC 4.2.1.1), no gene assigned.